AGORA 1.03 Bifidobacterium animalis lactis Bl-04, ATCC SD5219: Pyrimidine catabolism
Organism: Bifidobacterium animalis lactis Bl-04, ATCC SD5219
7 reactions and 2 genes.

reaction | equation | compartment | EC | gene rule | PMID
DUTPDP: DUTP Diphosphatase | dUTP + H2O → dUMP + H+ + Diphosphate | cytosol | 3.6.1.-, 3.6.1.23, 3.6.1.9 | 580050.13.peg.1097 | -
NTD1: 5-Nucleotidase (dUMP) | dUMP + H2O → Deoxyuridine + phosphate | cytosol | 3.1.3.5, 3.1.3.89 | 580050.13.peg.476 | -
NTD2: 5-Nucleotidase (UMP) | H2O + UMP → phosphate + Uridine | cytosol | 3.1.3.5 | 580050.13.peg.476 | -
NTD3: 5-Nucleotidase (dCMP) | dCMP + H2O → Deoxycytidine + phosphate | cytosol | 3.1.3.5, 3.1.3.89 | 580050.13.peg.476 | -
NTD4: 5-Nucleotidase (CMP) | CMP + H2O → Cytidine + phosphate | cytosol | 3.1.3.5, 3.1.3.91 | 580050.13.peg.476 | -
CYTD: Cytidine Deaminase | Cytidine + H2O + H+ → Ammonium + Uridine | cytosol | 3.5.4.5 | - | -
NTD5: 5-Nucleotidase (dTMP) | dTMP + H2O → phosphate + Thymidine | cytosol | 3.1.3.35, 3.1.3.5, 3.1.3.89 | 580050.13.peg.476 | -

Genes: 580050.13.peg.1097, 580050.13.peg.476